One subsystem of PnecC-FNE-F8 (celawson87/reverseEcology), a genome-scale metabolic model of an organism or community that the file does not name: 3 reactions and 3 genes.
The model file names no subsystems; reactions are grouped by the subsystem or pathway that their identifiers have in BiGG, VMH, KEGG or MetaCyc, so a group may be only a fragment of its pathway.

- L-Alanine + H+ + Pimeloyl-CoA => CoA + CO2 + 8-Amino-7-oxononanoate in the cytosol. 6-Carboxyhexanoyl-CoA:L-alanine C-carboxyhexanoyltransferase (EC 2.3.1.47), encoded by PnecC-FNE-F8_CDS_3059.
- S-Adenosyl-L-methionine + 8-Amino-7-oxononanoate <=> 7-8-Diaminononanoate + S-Adenosyl-4-methylthio-2-oxobutanoate in the cytosol. S-Adenosyl-L-methionine:8-amino-7-oxononanoate aminotransferase (EC 2.6.1.62), encoded by PnecC-FNE-F8_CDS_3058.
- ATP + CO2 + 7-8-Diaminononanoate => ADP + Phosphate + 3 H+ + Dethiobiotin in the cytosol. 7,8-Diaminononanoate:carbon-dioxide cyclo-ligase (EC 6.3.3.3), encoded by PnecC-FNE-F8_CDS_3060.

Subsystem: Biotin metabolism